# De Novo Triacylglycerol Biosynthesis TG(20:0/16:0/18:1(9Z)) (SMP0152600)

Organism: Bos taurus
Category: Metabolite Pathway / Metabolic
Propagated by homology from SMP0018915

## Description
A triglyceride (TG, triacylglycerol, TAG, or triacylglyceride) is an ester derived from glycerol and three fatty acids. Triglycerides are the main constituents of body fat in humans and other animals, as well as vegetable fat. They are also present in the blood to enable the bidirectional transference of adipose fat and blood glucose from the liver, and are a major component of human skin oils. (Wikipedia) De novo biosynthesis of triglycerides is also known as the phosphatidic acid pathway, and it is mainly associated with the liver and adipose tissue. All membrane-localized enzymes are coloured dark green in the image. First, dihydroxyacetone phosphate (or glycerone phosphate) from glycolysis is used by the cytosolic enzyme glycerol-3-phosphate dehydrogenase [NAD(+)] to synthesize sn-glycerol 3-phosphate. Second, the mitochondrial outer membrane enzyme glycerol-3-phosphate acyltransferase esterifies an acyl-group to the sn-1 position of sn-glycerol 3-phosphate to form 1-acyl-sn-glycerol 3-phosphate (lysophosphatidic acid or LPA). The next three steps are localized to the endoplasmic reticulum membrane. The enzyme 1-acyl-sn-glycerol-3-phosphate acyltransferase converts LPA into phosphatidic acid (1,2-diacyl-sn-glycerol 3-phosphate) by esterifying an acyl-group to the sn-2 position of the glycerol backbone. Next, magnesium-dependent phosphatidate phosphatase catalyzes the conversion of phosphatidic acid into diacylglycerol. Last, the enzyme diacylglycerol O-acyltransferase synthesizes triacylglycerol from diacylglycerol and a fatty acyl-CoA.

## Proteins
Glycerol-3-phosphate dehydrogenase [NAD(+)], cytoplasmic (GPD1, Q5EA88)

## Metabolites
Coenzyme A; DG(20:0/16:0/0:0); Dihydroxyacetone phosphate; Eicosanoyl-CoA; Glycerol 3-phosphate; Hydrogen Ion; LysoPA(20:0/0:0); NAD; NADH; Oleoyl-CoA; PA(20:0/16:0); Phosphate; TG(20:0/16:0/18:1(9Z)); Water

## Reactions among these elements
1. PA(20:0/16:0) + Water => DG(20:0/16:0/0:0) + Phosphate; catalysed by Phosphatidate phosphatase
2. DG(20:0/16:0/0:0) + Oleoyl-CoA => TG(20:0/16:0/18:1(9Z)) + Coenzyme A; catalysed by Diacylglycerol O-acyltransferase
3. Dihydroxyacetone phosphate + NADH => Glycerol 3-phosphate + NAD; catalysed by Glycerol-3-phosphate dehydrogenase [NAD(+)], cytoplasmic (GPD1)
4. Eicosanoyl-CoA + Glycerol 3-phosphate => Coenzyme A + LysoPA(20:0/0:0); catalysed by Glycerol-3-phosphate acyltransferase (GNPAT)

## References
PMID 16305752, PMID 16276094, PMID 11860120, PMID 19393038, PMID 11827942, PMID 12077321